Pantothenate and CoA biosynthesis - Gordonia sp. X0973
KEGG pathway goo00770
Organism: Gordonia sp. X0973 (Prokaryotes > Bacteria > Actinomycetota > Gordonia)
Genes are placed on KEGG's reference pathway by orthology. The organism may not use every step.
Only part of this genome's gene assignments is listed here.
Class: Metabolism > Metabolism of cofactors and vitamins

Pantothenate biosynthesis, valine/L-aspartate => pantothenate (module M00119, partly present):
1) L-Valine <=> 3-Methyl-2-oxobutanoic acid. Reaction R01214.
2) 3-Methyl-2-oxobutanoic acid => 2-Dehydropantoate. 5,10-Methylenetetrahydrofolate + 3-Methyl-2-oxobutanoic acid + H2O <=> Tetrahydrofolate + 2-Dehydropantoate (R01226, EC 2.1.2.11). Catalysed by 3-methyl-2-oxobutanoate hydroxymethyltransferase: panB (HUN08_10900).
3) 2-Dehydropantoate <=> (R)-Pantoate. Reaction R02472.
4) New starting compound: L-Aspartate => beta-Alanine. L-Aspartate <=> beta-Alanine + CO2 (R00489, EC 4.1.1.11). Catalysed by aspartate 1-decarboxylase: HUN08_16040.
5) (R)-Pantoate + beta-Alanine => Pantothenate. ATP + (R)-Pantoate + beta-Alanine <=> AMP + Diphosphate + Pantothenate (R02473, EC 6.3.2.1). Catalysed by pantoate--beta-alanine ligase: HUN08_16045.

Further reactions:
- Pantetheine 4'-phosphate <=> Dephospho-CoA. ATP + Pantetheine 4'-phosphate <=> Diphosphate + Dephospho-CoA (R03035, EC 2.7.7.3). Catalysed by pantetheine-phosphate adenylyltransferase: coaD (HUN08_07255).
- 3-Aminopropanal => beta-Alanine. 3-Aminopropanal + NAD+ + H2O <=> beta-Alanine + NADH + H+ (R00904, EC 1.2.1.3). Catalysed by aldehyde dehydrogenase (NAD+): HUN08_14590.
- Pyruvate => (S)-2-Acetolactate. (S)-2-Acetolactate + CO2 <=> 2 Pyruvate (R00226, EC 2.2.1.6). Catalysed by acetolactate synthase I/III small subunit: ilvN (HUN08_11770).
- (S)-2-Acetolactate => (R)-2,3-Dihydroxy-3-methylbutanoate. (R)-2,3-Dihydroxy-3-methylbutanoate + NADP+ <=> (S)-2-Acetolactate + NADPH + H+ (R04439, EC 1.1.1.86). Catalysed by ketol-acid reductoisomerase: ilvC (HUN08_11765).
- (R)-2,3-Dihydroxy-3-methylbutanoate => 3-Methyl-2-oxobutanoic acid. (R)-2,3-Dihydroxy-3-methylbutanoate <=> 3-Methyl-2-oxobutanoic acid + H2O (R04441, EC 4.2.1.9). Catalysed by dihydroxy-acid dehydratase: ilvD (HUN08_11785).

Modules complete in this genome:
- Valine/isoleucine biosynthesis, pyruvate => valine / 2-oxobutanoate => isoleucine (M00019)
- Coenzyme A biosynthesis, pantothenate => CoA (M00120)
